One subsystem of AGORA2 Escherichia coli MS 119 7, a genome-scale metabolic model of Escherichia coli MS 119 7, version 2.01: 4 reactions and 2 genes.

1. Coniferyl aldehyde:NADP oxidoreductase
   Coniferaldehyde + H2O + NADP+ ⇌ Ferulate + 2 H+ + NADPH  (cytosol)
   Genes: HMPREF9346_RS19540 or WP_000173200.1

2. Coniferyl aldehyde:NAD oxidoreductase
   Coniferaldehyde + H2O + NAD+ ⇌ Ferulate + 2 H+ + NADH  (cytosol)
   Genes: WP_000173200.1 or HMPREF9346_RS19540

3. sinapoyl aldehyde:NADP oxidoreductase
   H2O + NADP+ + Sinapaldehyde ⇌ 2 H+ + NADPH + Sinapate  (cytosol)
   Genes: WP_000173200.1 or HMPREF9346_RS19540

4. sinapoyl aldehyde:NAD oxidoreductase
   H2O + NAD+ + Sinapaldehyde ⇌ 2 H+ + NADH + Sinapate  (cytosol)
   Genes: HMPREF9346_RS19540 or WP_000173200.1

Genes: HMPREF9346_RS19540, WP_000173200.1

Subsystem: Phenylpropanoid biosynthesis